Pathway: Microbial metabolism in diverse environments - Streptomyces gobiensis (part 2 of 2)
KEGG pathway sgob01120
Organism: Streptomyces gobiensis (Prokaryotes > Bacteria > Actinomycetota > Streptomyces)
Derived from the reference map by orthology, which does not show that the pathway is active here.

Further reactions
* L-Glutamate <=> L-Glutamyl-tRNA(Glu). tRNA(Glu) + L-Glutamate + ATP <=> L-Glutamyl-tRNA(Glu) + Diphosphate + AMP (R05578, EC 6.1.1.17). Catalysed by glutamyl-tRNA synthetase: gltX (test1122_20115).
* L-Glutamyl-tRNA(Glu) <=> (S)-4-Amino-5-oxopentanoate. L-Glutamyl-tRNA(Glu) + NADPH + H+ <=> (S)-4-Amino-5-oxopentanoate + tRNA(Glu) + NADP+ (R04109, EC 1.2.1.70). Catalysed by glutamyl-tRNA reductase: test1122_15145.
* (S)-4-Amino-5-oxopentanoate <=> 5-Aminolevulinate. 5-Aminolevulinate <=> (S)-4-Amino-5-oxopentanoate (R02272, EC 5.4.3.8). Catalysed by glutamate-1-semialdehyde 2,1-aminomutase: hemL (test1122_15255).
* 5-Aminolevulinate <=> Porphobilinogen. 2 5-Aminolevulinate <=> Porphobilinogen + 2 H2O (R00036, EC 4.2.1.24). Catalysed by porphobilinogen synthase: hemB (test1122_15160).
* Porphobilinogen <=> Hydroxymethylbilane. 4 Porphobilinogen + H2O <=> Hydroxymethylbilane + 4 Ammonia (R00084, EC 2.5.1.61). Catalysed by hydroxymethylbilane synthase: hemC (test1122_15150).
* Hydroxymethylbilane <=> Uroporphyrinogen III. Hydroxymethylbilane <=> Uroporphyrinogen III + H2O (R03165, EC 4.2.1.75). Catalysed by uroporphyrinogen-III synthase: test1122_08190; uroporphyrinogen III methyltransferase / synthase: test1122_15155.
* Uroporphyrinogen III <=> Precorrin 2. 2 S-Adenosyl-L-methionine + Uroporphyrinogen III <=> 2 S-Adenosyl-L-homocysteine + Precorrin 2 (R03194, EC 2.1.1.107). Catalysed by uroporphyrin-III C-methyltransferase / precorrin-2 dehydrogenase / sirohydrochlorin ferrochelatase: cobA (test1122_00940); uroporphyrinogen III methyltransferase / synthase: test1122_15155.
* Precorrin 2 <=> Sirohydrochlorin. Precorrin 2 + NAD+ <=> Sirohydrochlorin + NADH + H+ (R03947, EC 1.3.1.76). Catalysed by uroporphyrin-III C-methyltransferase / precorrin-2 dehydrogenase / sirohydrochlorin ferrochelatase: cobA.
* 3-Phospho-D-glycerate <=> 3-Phosphonooxypyruvate. 3-Phospho-D-glycerate + NAD+ <=> 3-Phosphonooxypyruvate + NADH + H+ (R01513, EC 1.1.1.95). Catalysed by D-3-phosphoglycerate dehydrogenase / 2-oxoglutarate reductase: serA (test1122_19985), test1122_23640.
* D-Fructose 6-phosphate <=> D-Erythrose 4-phosphate. D-Fructose 6-phosphate + Orthophosphate <=> Acetyl phosphate + D-Erythrose 4-phosphate + H2O (R00761, EC 4.1.2.22). Catalysed by xylulose-5-phosphate/fructose-6-phosphate phosphoketolase: test1122_25340.
* D-Fructose 6-phosphate <=> D-Fructose 1,6-bisphosphate. Diphosphate + D-Fructose 6-phosphate <=> Orthophosphate + D-Fructose 1,6-bisphosphate (R00764, EC 2.7.1.90). Catalysed by ATP-dependent phosphofructokinase / diphosphate-dependent phosphofructokinase: test1122_03670, test1122_19575.
* D-Ribose 5-phosphate <=> 5-Phospho-alpha-D-ribose 1-diphosphate. ATP + D-Ribose 5-phosphate <=> AMP + 5-Phospho-alpha-D-ribose 1-diphosphate (R01049, EC 2.7.6.1). Catalysed by ribose-phosphate pyrophosphokinase: test1122_09030, test1122_13705.
* L-Serine <=> 5,10-Methylenetetrahydromethanopterin. L-Serine + 5,6,7,8-Tetrahydromethanopterin <=> 5,10-Methylenetetrahydromethanopterin + Glycine + H2O (R09099, EC 2.1.2.1). Catalysed by glycine hydroxymethyltransferase: test1122_19790, test1122_24430.
* 2-Phospho-D-glycerate <=> 3-Phospho-D-glycerate (R01518, EC 5.4.2.11, 5.4.2.12). Catalysed by 2,3-bisphosphoglycerate-dependent phosphoglycerate mutase: test1122_10665; 2,3-bisphosphoglycerate-independent phosphoglycerate mutase: gpmI (test1122_07775).
* alpha-D-Glucose 6-phosphate <=> beta-D-Fructose 6-phosphate (R02740, EC 5.3.1.9). Catalysed by glucose-6-phosphate isomerase: pgi.
* Homogentisate <=> 4-Maleylacetoacetate. Homogentisate + Oxygen <=> 4-Maleylacetoacetate (R02519, EC 1.13.11.5). Catalysed by homogentisate 1,2-dioxygenase: hmgA (test1122_01690).
* 2,5-Dihydroxybenzoate <=> Maleylpyruvate. 2,5-Dihydroxybenzoate + Oxygen <=> Maleylpyruvate (R02656, EC 1.13.11.4). Catalysed by gentisate 1,2-dioxygenase: test1122_10880.
* Maleylpyruvate <=> 3-Fumarylpyruvate (R03868, EC 5.2.1.4). Catalysed by maleylpyruvate isomerase: test1122_02675.
* 4-Hydroxybenzoate <=> Phenol. 4-Hydroxybenzoate <=> Phenol + CO2 (R01238, EC 4.1.1.61). Catalysed by flavin prenyltransferase: test1122_15320.
* S-(Hydroxymethyl)glutathione <=> S-Formylglutathione. S-(Hydroxymethyl)glutathione + NAD+ <=> S-Formylglutathione + NADH + H+ (R06983, EC 1.1.1.284). Catalysed by S-(hydroxymethyl)glutathione dehydrogenase / alcohol dehydrogenase: test1122_01675, test1122_04825.
* D-Gluconic acid <=> 6-Phospho-D-gluconate. ATP + D-Gluconic acid <=> ADP + 6-Phospho-D-gluconate (R01737, EC 2.7.1.12). Catalysed by gluconokinase: test1122_01610.
* L-Aspartate 4-semialdehyde <=> (2S,4S)-4-Hydroxy-2,3,4,5-tetrahydrodipicolinate. L-Aspartate 4-semialdehyde + Pyruvate <=> (2S,4S)-4-Hydroxy-2,3,4,5-tetrahydrodipicolinate + H2O (R10147, EC 4.3.3.7). Catalysed by 4-hydroxy-tetrahydrodipicolinate synthase: dapA (test1122_21070).
* L-2,4-Diaminobutanoate <=> 1,3-Diaminopropane. L-2,4-Diaminobutanoate <=> 1,3-Diaminopropane + CO2 (R07650, EC 4.1.1.86). Catalysed by L-2,4-diaminobutyrate decarboxylase: test1122_03120, test1122_12325.
* Ectoine <=> 5-Hydroxyectoine. Ectoine + 2-Oxoglutarate + Oxygen <=> 5-Hydroxyectoine + Succinate + CO2 (R08050, EC 1.14.11.55). Catalysed by ectoine hydroxylase: thpD (test1122_02425).
* 3-Hydroxypimeloyl-CoA <=> 3-Oxopimeloyl-CoA. 3-Hydroxypimeloyl-CoA + NAD+ <=> 3-Oxopimeloyl-CoA + NADH + H+ (R05305, EC 1.1.1.35). Catalysed by 3-hydroxyacyl-CoA dehydrogenase / enoyl-CoA hydratase / 3-hydroxybutyryl-CoA epimerase: test1122_23870.
* 3-Oxopimeloyl-CoA <=> Glutaryl-CoA. 3-Oxopimeloyl-CoA + CoA <=> Glutaryl-CoA + Acetyl-CoA (R05586, EC 2.3.1.16). Catalysed by acetyl-CoA acyltransferase: test1122_05005, test1122_18970, test1122_22195.
* Xanthine <=> Urate. Xanthine + NAD+ + H2O <=> Urate + NADH + H+ (R02103, EC 1.17.1.4). Catalysed by xanthine dehydrogenase YagR molybdenum-binding subunit: test1122_04105; xanthine dehydrogenase YagS FAD-binding subunit: test1122_04110; xanthine dehydrogenase small subunit: test1122_14575; xanthine dehydrogenase large subunit: xdhB (test1122_14580); xanthine dehydrogenase YagT iron-sulfur-binding subunit: test1122_04115.
* Urate <=> 5-Hydroxyisourate. Urate + Oxygen + H2O <=> 5-Hydroxyisourate + Hydrogen peroxide (R02106, EC 1.7.3.3). Catalysed by urate oxidase: pucL (test1122_22950).
* 5-Hydroxyisourate <=> 5-Hydroxy-2-oxo-4-ureido-2,5-dihydro-1H-imidazole-5-carboxylate. 5-Hydroxyisourate + H2O <=> 5-Hydroxy-2-oxo-4-ureido-2,5-dihydro-1H-imidazole-5-carboxylate (R06601, EC 3.5.2.17). Catalysed by 5-hydroxyisourate hydrolase: uraH (test1122_22945).
* 5-Hydroxy-2-oxo-4-ureido-2,5-dihydro-1H-imidazole-5-carboxylate <=> (S)-Allantoin. 5-Hydroxy-2-oxo-4-ureido-2,5-dihydro-1H-imidazole-5-carboxylate <=> (S)-Allantoin + CO2 (R06604, EC 4.1.1.97). Catalysed by 2-oxo-4-hydroxy-4-carboxy-5-ureidoimidazoline decarboxylase: test1122_17040, uraD (test1122_22940).
* (S)-Allantoin <=> Allantoate. (S)-Allantoin + H2O <=> Allantoate (R02425, EC 3.5.2.5). Catalysed by allantoinase: test1122_09430, allB (test1122_23075).
* Allantoate <=> (S)-Ureidoglycolate + Urea. Allantoate + H2O <=> (S)-Ureidoglycolate + Urea (R02422, EC 3.5.3.4). Catalysed by allantoicase: alc (test1122_23080).
* Urea <=> HCO3- + Ammonia. Urea + 2 H2O <=> HCO3- + 2 Ammonia (R13420, EC 3.5.1.5). Catalysed by urease subunit alpha: test1122_15845, test1122_20040, test1122_26170; urease subunit beta: test1122_26165; urease subunit gamma: test1122_26160; urease subunit gamma/beta: ureA (test1122_20045).
* Ammonia <=> L-Glutamine. ATP + L-Glutamate + Ammonia <=> ADP + Orthophosphate + L-Glutamine (R00253, EC 6.3.1.2). Catalysed by glutamine synthetase: test1122_01195, glnA (test1122_04265), test1122_04310, glnA (test1122_04535), test1122_12295.
* 1,3,7-Trimethyluric acid <=> 3,6,8-Trimethylallantoin. 1,3,7-Trimethyluric acid + Oxygen + 2 H2O <=> 3,6,8-Trimethylallantoin + CO2 + Hydrogen peroxide (R07981, EC 1.7.3.3). Catalysed by urate oxidase: pucL.
* Acrylic acid <=> Acrylamide. Acrylic acid + Ammonia <=> Acrylamide + H2O (R05551, EC 3.5.1.4). Catalysed by amidase: test1122_01650, test1122_17140.
* O-Succinyl-L-homoserine + Hydrogen sulfide <=> L-Homocysteine + Succinate (R01288, EC 2.5.1.48). Catalysed by cystathionine gamma-synthase: test1122_17540.
* Anthranilate <=> Anthraniloyl-CoA. ATP + Anthranilate + CoA <=> AMP + Diphosphate + Anthraniloyl-CoA (R00982, EC 6.2.1.32). Catalysed by 2-aminobenzoate-CoA ligase: test1122_10860, test1122_21915.
* Anthraniloyl-CoA <=> 2-Amino-5-oxocyclohex-1-enecarbonyl-CoA. Anthraniloyl-CoA + Oxygen + 2 NADH + 2 H+ <=> 2-Amino-5-oxocyclohex-1-enecarbonyl-CoA + H2O + 2 NAD+ (R03998, EC 1.14.13.40). Catalysed by anthraniloyl-CoA monooxygenase: test1122_10870, test1122_21895.
* Anthraniloyl-CoA <=> 2-Amino-5-oxocyclohex-1-enecarbonyl-CoA. Anthraniloyl-CoA + Oxygen + 2 NADPH + 2 H+ <=> 2-Amino-5-oxocyclohex-1-enecarbonyl-CoA + H2O + 2 NADP+ (R03999, EC 1.14.13.40). Catalysed by anthraniloyl-CoA monooxygenase: test1122_10870, test1122_21895.
* Thiosulfate <=> Sulfite. Thiosulfate + Cyanide ion <=> Sulfite + Thiocyanate (R01931, EC 2.8.1.1). Catalysed by thiosulfate/3-mercaptopyruvate sulfurtransferase: test1122_05750, test1122_10785, test1122_21710.
* D-Glucose 1-phosphate <=> UDP-glucose. UTP + D-Glucose 1-phosphate <=> Diphosphate + UDP-glucose (R00289, EC 2.7.7.9). Catalysed by UTP--glucose-1-phosphate uridylyltransferase: galU (test1122_09300).
* UDP-glucose <=> UDP-glucuronate. UDP-glucose + H2O + 2 NAD+ <=> UDP-glucuronate + 2 NADH + 2 H+ (R00286, EC 1.1.1.22). Catalysed by UDPglucose 6-dehydrogenase: test1122_08680.
* O-Phospho-L-serine <=> L-Serine. O-Phospho-L-serine + H2O <=> L-Serine + Orthophosphate (R00582, EC 3.1.3.3). Catalysed by phosphoserine phosphatase: serB (test1122_02140).
* (R)-Lactate <=> Pyruvate. (R)-Lactate + NAD+ <=> Pyruvate + NADH + H+ (R00704, EC 1.1.1.28). Catalysed by D-lactate dehydrogenase: test1122_03665.
* Ethanol <=> Acetaldehyde. Ethanol + NAD+ <=> Acetaldehyde + NADH + H+ (R00754, EC 1.1.1.1). Catalysed by S-(hydroxymethyl)glutathione dehydrogenase / alcohol dehydrogenase: test1122_01675, test1122_04825.
* D-Fructose 1-phosphate <=> Glycerone phosphate. D-Fructose 1-phosphate <=> Glycerone phosphate + D-Glyceraldehyde (R02568, EC 4.1.2.13). Catalysed by fructose-bisphosphate aldolase, class II: test1122_10520, fbaA.
* alpha-D-Glucose <=> beta-D-Glucose (R01602, EC 5.1.3.3). Catalysed by aldose 1-epimerase: test1122_13950.
* beta-D-Glucose <=> beta-D-Glucose 6-phosphate. ATP + beta-D-Glucose <=> ADP + beta-D-Glucose 6-phosphate (R01600, EC 2.7.1.2). Catalysed by glucokinase: test1122_03705, test1122_10535, test1122_23110, test1122_25190.
* alpha-D-Glucose <=> alpha-D-Glucose 6-phosphate. ATP + alpha-D-Glucose <=> ADP + alpha-D-Glucose 6-phosphate (R01786, EC 2.7.1.2). Catalysed by glucokinase: test1122_03705, test1122_10535, test1122_23110, test1122_25190.
* Butanoyl-CoA <=> Crotonoyl-CoA. Butanoyl-CoA + NADP+ <=> Crotonoyl-CoA + NADPH + H+ (R09738, EC 1.3.1.86). Catalysed by crotonyl-CoA reductase: ccrA (test1122_23255).
* myo-Inositol <=> 2,4,6/3,5-Pentahydroxycyclohexanone. myo-Inositol + NAD+ <=> 2,4,6/3,5-Pentahydroxycyclohexanone + NADH + H+ (R01183, EC 1.1.1.18). Catalysed by myo-inositol 2-dehydrogenase / D-chiro-inositol 1-dehydrogenase: test1122_07130, test1122_23085.
* 2,4,6/3,5-Pentahydroxycyclohexanone <=> 3D-3,5/4-Trihydroxycyclohexane-1,2-dione. 2,4,6/3,5-Pentahydroxycyclohexanone <=> 3D-3,5/4-Trihydroxycyclohexane-1,2-dione + H2O (R02782, EC 4.2.1.44). Catalysed by inosose dehydratase: test1122_07080.
* 3D-3,5/4-Trihydroxycyclohexane-1,2-dione <=> 5-Deoxy-D-glucuronate. 3D-3,5/4-Trihydroxycyclohexane-1,2-dione + H2O <=> 5-Deoxy-D-glucuronate (R08603, EC 3.7.1.22). Catalysed by 3D-(3,5/4)-trihydroxycyclohexane-1,2-dione acylhydrolase (decyclizing): iolD (test1122_07115).
* 5-Deoxy-D-glucuronate <=> 2-Deoxy-5-keto-D-gluconic acid (R08503, EC 5.3.1.30). Catalysed by 5-deoxy-glucuronate isomerase: iolB (test1122_07110).
* 2-Deoxy-5-keto-D-gluconic acid <=> 2-Deoxy-5-keto-D-gluconic acid 6-phosphate. 2-Deoxy-5-keto-D-gluconic acid + ATP <=> 2-Deoxy-5-keto-D-gluconic acid 6-phosphate + ADP (R05661, EC 2.7.1.92). Catalysed by 5-dehydro-2-deoxygluconokinase: iolC (test1122_07100).
* Benzoyl phosphate <=> Benzoate. Benzoyl phosphate + H2O <=> Benzoate + Orthophosphate (R01421, EC 3.6.1.7). Catalysed by acylphosphatase: test1122_20260, test1122_24505.
* Cholesterol <=> Cholest-4-en-3-one. Cholesterol + Oxygen <=> Cholest-4-en-3-one + Hydrogen peroxide (R01459, EC 1.1.3.6). Catalysed by cholesterol oxidase: test1122_16615.
* Cholest-4-en-3-one <=> Delta4-Dafachronic acid. Cholest-4-en-3-one + 6 Reduced ferredoxin + 6 H+ + 3 Oxygen <=> Delta4-Dafachronic acid + 6 Oxidized ferredoxin + 4 H2O (R11357, EC 1.14.15.29). Catalysed by cholest-4-en-3-one 26-monooxygenase: test1122_05000.
* Delta4-Dafachronic acid <=> (25S)-3-Oxocholest-4-en-26-oyl-CoA. ATP + Delta4-Dafachronic acid + CoA <=> AMP + Diphosphate + (25S)-3-Oxocholest-4-en-26-oyl-CoA (R10770, EC 6.2.1.42). Catalysed by 3-oxocholest-4-en-26-oate---CoA ligase: test1122_25420.
* (25S)-3-Oxocholest-4-en-26-oyl-CoA <=> 3-Oxocholest-4,24-dien-26-oyl-CoA. (25S)-3-Oxocholest-4-en-26-oyl-CoA + Acceptor <=> 3-Oxocholest-4,24-dien-26-oyl-CoA + Reduced acceptor (R13463, EC 1.3.99.-). Catalysed by 3-oxocholest-4-en-26-oyl-CoA dehydrogenase alpha subunit: test1122_12545, test1122_25400; 3-oxocholest-4-en-26-oyl-CoA dehydrogenase beta subunit: test1122_12535, test1122_13400.
* (25R)-3-Oxocholest-4-en-26-oate <=> (25R)-3-Oxocholest-4-en-26-oyl-CoA. (25R)-3-Oxocholest-4-en-26-oate + ATP + CoA <=> (25R)-3-Oxocholest-4-en-26-oyl-CoA + AMP + Diphosphate (R13461, EC 6.2.1.42). Catalysed by 3-oxocholest-4-en-26-oate---CoA ligase: test1122_25420.
* Pyridoxamine <=> Pyridoxal. Pyridoxamine + H2O + Oxygen <=> Pyridoxal + Ammonia + Hydrogen peroxide (R01710, EC 1.4.3.5). Catalysed by pyridoxamine 5'-phosphate oxidase: pdxH (test1122_10150).
* Pyridoxine <=> Pyridoxal. Pyridoxine + Oxygen <=> Pyridoxal + Hydrogen peroxide (R01711, EC 1.4.3.5). Catalysed by pyridoxamine 5'-phosphate oxidase: pdxH.
* L-Homoserine <=> O-Phospho-L-homoserine. ATP + L-Homoserine <=> ADP + O-Phospho-L-homoserine (R01771, EC 2.7.1.39). Catalysed by homoserine kinase: thrB (test1122_19285).
* O-Phospho-L-homoserine <=> L-Threonine. O-Phospho-L-homoserine + H2O <=> L-Threonine + Orthophosphate (R01466, EC 4.2.3.1). Catalysed by threonine synthase: thrC (test1122_10470), thrC (test1122_19280).
* L-Threonine <=> Glycine. L-Threonine <=> Glycine + Acetaldehyde (R00751, EC 4.1.2.48). Catalysed by threonine aldolase: test1122_25165.
* L-Homoserine <=> L-Aspartate 4-semialdehyde. L-Homoserine + NAD+ <=> L-Aspartate 4-semialdehyde + NADH + H+ (R01773, EC 1.1.1.3). Catalysed by homoserine dehydrogenase: test1122_19275.
* L-Homoserine <=> L-Aspartate 4-semialdehyde. L-Homoserine + NADP+ <=> L-Aspartate 4-semialdehyde + NADPH + H+ (R01775, EC 1.1.1.3). Catalysed by homoserine dehydrogenase: test1122_19275.
* 3-[(3aS,4S,7aS)-7a-Methyl-1,5-dioxo-octahydro-1H-inden-4-yl]propanoate <=> 3-[(3aS,4S,7aS)-7a-Methyl-1,5-dioxo-octahydro-1H-inden-4-yl]propanoyl-CoA. ATP + 3-[(3aS,4S,7aS)-7a-Methyl-1,5-dioxo-octahydro-1H-inden-4-yl]propanoate + CoA <=> AMP + Diphosphate + 3-[(3aS,4S,7aS)-7a-Methyl-1,5-dioxo-octahydro-1H-inden-4-yl]propanoyl-CoA (R10769, EC 6.2.1.41). Catalysed by HIP---CoA ligase: test1122_09880.
* 3-[(3aS,4S,7aS)-7a-Methyl-1,5-dioxo-octahydro-1H-inden-4-yl]propanoyl-CoA <=> 3-[(3aS,4S,5R,7aS)-5-Hydroxy-7a-methyl-1-oxooctahydro-1H-inden-4-yl]propanoyl-CoA (R13475, EC 1.1.-.-). Catalysed by hydroxylacyl dehydrogenase: test1122_18980.
* 4-Hydroxyphenylacetate <=> 3,4-Dihydroxyphenylacetate. 4-Hydroxyphenylacetate + Oxygen + NADH + H+ <=> 3,4-Dihydroxyphenylacetate + NAD+ + H2O (R02698, EC 1.14.14.9). Catalysed by 4-hydroxyphenylacetate 3-monooxygenase: test1122_23020.
* N-Succinyl-LL-2,6-diaminoheptanedioate <=> LL-2,6-Diaminoheptanedioate. N-Succinyl-LL-2,6-diaminoheptanedioate + H2O <=> Succinate + LL-2,6-Diaminoheptanedioate (R02734, EC 3.5.1.18). Catalysed by succinyl-diaminopimelate desuccinylase: dapE (test1122_18270).
* LL-2,6-Diaminoheptanedioate <=> meso-2,6-Diaminoheptanedioate (R02735, EC 5.1.1.7). Catalysed by diaminopimelate epimerase: dapF (test1122_21340).
* meso-2,6-Diaminoheptanedioate <=> L-Lysine. meso-2,6-Diaminoheptanedioate <=> L-Lysine + CO2 (R00451, EC 4.1.1.20). Catalysed by diaminopimelate decarboxylase: test1122_08765, lysA (test1122_19270).
* L-Fuculose 1-phosphate <=> (S)-Lactaldehyde + Glycerone phosphate. L-Fuculose 1-phosphate <=> Glycerone phosphate + (S)-Lactaldehyde (R02262, EC 4.1.2.17). Catalysed by L-fuculose-phosphate aldolase: test1122_02320.
* 2-Carboxy-2,5-dihydro-5-oxofuran-2-acetate <=> 2-Oxo-2,3-dihydrofuran-5-acetate. 2-Carboxy-2,5-dihydro-5-oxofuran-2-acetate <=> 2-Oxo-2,3-dihydrofuran-5-acetate + CO2 (R03470, EC 4.1.1.44). Catalysed by 3-oxoadipate enol-lactonase / 4-carboxymuconolactone decarboxylase: pcaC.
* D-Allose 6-phosphate <=> D-Allulose 6-phosphate (R09030, EC 5.3.1.6). Catalysed by ribose 5-phosphate isomerase B: test1122_06575.
* 3-Hydroxy-3-(4-methylpent-3-en-1-yl)glutaryl-CoA <=> 7-Methyl-3-oxo-6-octenoyl-CoA. 3-Hydroxy-3-(4-methylpent-3-en-1-yl)glutaryl-CoA <=> 7-Methyl-3-oxo-6-octenoyl-CoA + Acetate (R08090, EC 4.1.3.4). Catalysed by hydroxymethylglutaryl-CoA lyase: test1122_07335, test1122_09485.
* 7-Methyl-3-oxo-6-octenoyl-CoA <=> 5-Methylhex-4-enoyl-CoA + Acetyl-CoA. 7-Methyl-3-oxo-6-octenoyl-CoA + CoA <=> 5-Methylhex-4-enoyl-CoA + Acetyl-CoA (R08091, EC 2.3.1.16). Catalysed by acetyl-CoA acyltransferase: test1122_05005, test1122_18970, test1122_22195.
* (2E)-5-Methylhexa-2,4-dienoyl-CoA <=> 3-Hydroxy-5-methylhex-4-enoyl-CoA. (2E)-5-Methylhexa-2,4-dienoyl-CoA + H2O <=> 3-Hydroxy-5-methylhex-4-enoyl-CoA (R08093, EC 4.2.1.17). Catalysed by enoyl-CoA hydratase: test1122_19725; 3-hydroxyacyl-CoA dehydrogenase / enoyl-CoA hydratase / 3-hydroxybutyryl-CoA epimerase: test1122_23870.
* 3-Hydroxy-5-methylhex-4-enoyl-CoA <=> 5-Methyl-3-oxo-4-hexenoyl-CoA. 3-Hydroxy-5-methylhex-4-enoyl-CoA + NAD+ <=> 5-Methyl-3-oxo-4-hexenoyl-CoA + NADH + H+ (R08094, EC 1.1.1.35). Catalysed by 3-hydroxyacyl-CoA dehydrogenase / enoyl-CoA hydratase / 3-hydroxybutyryl-CoA epimerase: test1122_23870.
* 5-Methyl-3-oxo-4-hexenoyl-CoA <=> 3-Methylcrotonyl-CoA. 5-Methyl-3-oxo-4-hexenoyl-CoA + CoA <=> 3-Methylcrotonyl-CoA + Acetyl-CoA (R08095, EC 2.3.1.16). Catalysed by acetyl-CoA acyltransferase: test1122_05005, test1122_18970, test1122_22195.
* O-Phospho-L-serine <=> 3-Phosphonooxypyruvate. O-Phospho-L-serine + 2-Oxoglutarate <=> 3-Phosphonooxypyruvate + L-Glutamate (R04173, EC 2.6.1.52). Catalysed by phosphoserine aminotransferase: serC (test1122_10265).
* 2,3,4,5-Tetrahydrodipicolinate <=> (2S,4S)-4-Hydroxy-2,3,4,5-tetrahydrodipicolinate. 2,3,4,5-Tetrahydrodipicolinate + NAD+ + H2O <=> (2S,4S)-4-Hydroxy-2,3,4,5-tetrahydrodipicolinate + NADH + H+ (R04198, EC 1.17.1.8). Catalysed by 4-hydroxy-tetrahydrodipicolinate reductase: dapB (test1122_21045).
* 2,3,4,5-Tetrahydrodipicolinate <=> (2S,4S)-4-Hydroxy-2,3,4,5-tetrahydrodipicolinate. 2,3,4,5-Tetrahydrodipicolinate + NADP+ + H2O <=> (2S,4S)-4-Hydroxy-2,3,4,5-tetrahydrodipicolinate + NADPH + H+ (R04199, EC 1.17.1.8). Catalysed by 4-hydroxy-tetrahydrodipicolinate reductase: dapB.
* 3-Chloro-cis,cis-muconate <=> Protoanemonin. 3-Chloro-cis,cis-muconate <=> Protoanemonin + Hydrochloric acid + CO2 (R05390, EC 5.5.1.1). Catalysed by muconate cycloisomerase: test1122_15730.
* 2,3,4,5-Tetrahydrodipicolinate <=> N-Succinyl-2-L-amino-6-oxoheptanedioate. Succinyl-CoA + 2,3,4,5-Tetrahydrodipicolinate + H2O <=> CoA + N-Succinyl-2-L-amino-6-oxoheptanedioate (R04365, EC 2.3.1.117). Catalysed by 2,3,4,5-tetrahydropyridine-2,6-dicarboxylate N-succinyltransferase: dapD (test1122_02495).
* N-Succinyl-LL-2,6-diaminoheptanedioate <=> N-Succinyl-2-L-amino-6-oxoheptanedioate. N-Succinyl-LL-2,6-diaminoheptanedioate + 2-Oxoglutarate <=> N-Succinyl-2-L-amino-6-oxoheptanedioate + L-Glutamate (R04475, EC 2.6.1.17). Catalysed by acetylornithine/N-succinyldiaminopimelate aminotransferase: test1122_01060; N-succinyldiaminopimelate aminotransferase: test1122_13930.
* 1,2-Dichloroethane <=> 2-Chloroethanol. 1,2-Dichloroethane + H2O <=> 2-Chloroethanol + Hydrochloric acid (R05284, EC 3.8.1.5). Catalysed by haloalkane dehalogenase: test1122_12100.
* Chloroacetaldehyde <=> Chloroacetic acid. Chloroacetaldehyde + NAD+ + H2O <=> Chloroacetic acid + NADH + H+ (R05286, EC 1.2.1.3). Catalysed by aldehyde dehydrogenase (NAD+): test1122_01680, test1122_04960, test1122_11200, test1122_17300.
* Chloroacetic acid <=> Glycolate. Chloroacetic acid + H2O <=> Glycolate + Hydrochloric acid (R05287, EC 3.8.1.2). Catalysed by 2-haloacid dehalogenase: test1122_24680.
* 4-Methylmuconolactone <=> 3-Methyl-cis,cis-hexadienedioate (R05300, EC 5.5.1.1). Catalysed by muconate cycloisomerase: test1122_15730.
* trans-1,3-Dichloropropene <=> trans-3-Chloro-2-propene-1-ol. trans-1,3-Dichloropropene + H2O <=> trans-3-Chloro-2-propene-1-ol + Hydrochloric acid (R05367, EC 3.8.1.5). Catalysed by haloalkane dehalogenase: test1122_12100.
* trans-3-Chloro-2-propene-1-ol <=> trans-3-Chloroallyl aldehyde. trans-3-Chloro-2-propene-1-ol + NAD+ <=> trans-3-Chloroallyl aldehyde + NADH + H+ (R05233, EC 1.1.1.1). Catalysed by S-(hydroxymethyl)glutathione dehydrogenase / alcohol dehydrogenase: test1122_01675, test1122_04825.
* trans-3-Chloroallyl aldehyde <=> trans-3-Chloroacrylic acid. trans-3-Chloroallyl aldehyde + H2O <=> trans-3-Chloroacrylic acid + 2 H+ (R05237, EC 1.2.1.3). Catalysed by aldehyde dehydrogenase (NAD+): test1122_01680, test1122_04960, test1122_11200, test1122_17300.
* cis-1,3-Dichloropropene <=> cis-3-Chloro-2-propene-1-ol. cis-1,3-Dichloropropene + H2O <=> cis-3-Chloro-2-propene-1-ol + Hydrochloric acid (R05368, EC 3.8.1.5). Catalysed by haloalkane dehalogenase: test1122_12100.
* cis-3-Chloro-2-propene-1-ol <=> cis-3-Chloroallyl aldehyde. cis-3-Chloro-2-propene-1-ol + NAD+ <=> cis-3-Chloroallyl aldehyde + NADH + H+ (R05234, EC 1.1.1.1). Catalysed by S-(hydroxymethyl)glutathione dehydrogenase / alcohol dehydrogenase: test1122_01675, test1122_04825.
* cis-3-Chloroallyl aldehyde <=> cis-3-Chloroacrylic acid. cis-3-Chloroallyl aldehyde + H2O <=> cis-3-Chloroacrylic acid + 2 H+ (R05238, EC 1.2.1.3). Catalysed by aldehyde dehydrogenase (NAD+): test1122_01680, test1122_04960, test1122_11200, test1122_17300.
* 1,3,4,6-Tetrachloro-1,4-cyclohexadiene <=> 2,4,5-Trichloro-2,5-cyclohexadiene-1-ol. 1,3,4,6-Tetrachloro-1,4-cyclohexadiene + H2O <=> 2,4,5-Trichloro-2,5-cyclohexadiene-1-ol + Hydrochloric acid (R05369, EC 3.8.1.5). Catalysed by haloalkane dehalogenase: test1122_12100.
* 2,4,5-Trichloro-2,5-cyclohexadiene-1-ol <=> 2,5-Dichloro-2,5-cyclohexadiene-1,4-diol. 2,4,5-Trichloro-2,5-cyclohexadiene-1-ol + H2O <=> 2,5-Dichloro-2,5-cyclohexadiene-1,4-diol + Hydrochloric acid (R05370, EC 3.8.1.5). Catalysed by haloalkane dehalogenase: test1122_12100.
* Benzoylacetyl-CoA <=> Benzoyl-CoA. Benzoylacetyl-CoA + CoA <=> Benzoyl-CoA + Acetyl-CoA (R05506, EC 2.3.1.16). Catalysed by acetyl-CoA acyltransferase: test1122_05005, test1122_18970, test1122_22195.
* Phenylpropanoate <=> cis-3-(Carboxy-ethyl)-3,5-cyclo-hexadiene-1,2-diol. Phenylpropanoate + Oxygen + NADH + H+ <=> cis-3-(Carboxy-ethyl)-3,5-cyclo-hexadiene-1,2-diol + NAD+ (R06782, EC 1.14.12.19). Catalysed by 3-phenylpropionate/trans-cinnamate dioxygenase ferredoxin reductase component: test1122_03600, test1122_05950; 3-phenylpropionate/trans-cinnamate dioxygenase ferredoxin component: test1122_02545, test1122_25630.
* 1-Hydroxymethylnaphthalene <=> 1-Naphthaldehyde. 1-Hydroxymethylnaphthalene + NAD+ <=> 1-Naphthaldehyde + NADH + H+ (R06917, EC 1.1.1.1). Catalysed by S-(hydroxymethyl)glutathione dehydrogenase / alcohol dehydrogenase: test1122_01675, test1122_04825.
* (2-Naphthyl)methanol <=> 2-Naphthaldehyde. (2-Naphthyl)methanol + NAD+ <=> 2-Naphthaldehyde + NADH + H+ (R06927, EC 1.1.1.1). Catalysed by S-(hydroxymethyl)glutathione dehydrogenase / alcohol dehydrogenase: test1122_01675, test1122_04825.
* 2-Phenylacetamide <=> Phenylacetic acid. 2-Phenylacetamide + H2O <=> Phenylacetic acid + Ammonia (R02540, EC 3.5.1.4). Catalysed by amidase: test1122_01650, test1122_17140.
* Phenylacetonitrile <=> Phenylacetic acid. Phenylacetonitrile + 2 H2O <=> Phenylacetic acid + Ammonia (R07855, EC 3.5.5.1). Catalysed by nitrilase: test1122_10875.
* beta-1,2,3,4,5,6-Hexachlorocyclohexane <=> beta-2,3,4,5,6-Pentachlorocyclohexanol. beta-1,2,3,4,5,6-Hexachlorocyclohexane + H2O <=> beta-2,3,4,5,6-Pentachlorocyclohexanol + Hydrochloric acid (R07669, EC 3.8.1.5). Catalysed by haloalkane dehalogenase: test1122_12100.
* beta-2,3,4,5,6-Pentachlorocyclohexanol <=> beta-2,3,5,6-Tetrachloro-1,4-cyclohexanediol. beta-2,3,4,5,6-Pentachlorocyclohexanol + H2O <=> beta-2,3,5,6-Tetrachloro-1,4-cyclohexanediol + Hydrochloric acid (R07670, EC 3.8.1.5). Catalysed by haloalkane dehalogenase: test1122_12100.
* Benzonitrile <=> Benzoate. Benzonitrile + 2 H2O <=> Benzoate + Ammonia (R05591, EC 3.5.5.1). Catalysed by nitrilase: test1122_10875.
* Benzamide <=> Benzoate. Benzamide + H2O <=> Benzoate + Ammonia (R05590, EC 3.5.1.4). Catalysed by amidase: test1122_01650, test1122_17140.
* Trinitrotoluene <=> 4-Hydroxylamino-2,6-dinitrotoluene. Trinitrotoluene + 2 NADPH + 2 H+ <=> 4-Hydroxylamino-2,6-dinitrotoluene + 2 NADP+ + H2O (R08014, EC 1.-.-.-). Catalysed by N-ethylmaleimide reductase: test1122_13710.
* Trinitrotoluene <=> 4-Hydroxylamino-2,6-dinitrotoluene. Trinitrotoluene + 2 NADH + 2 H+ <=> 4-Hydroxylamino-2,6-dinitrotoluene + 2 NAD+ + H2O (R08017, EC 1.-.-.-). Catalysed by N-ethylmaleimide reductase: test1122_13710.
* Trinitrotoluene <=> 2-Hydroxylamino-4,6-dinitrotoluene. Trinitrotoluene + 2 NADH + 2 H+ <=> 2-Hydroxylamino-4,6-dinitrotoluene + 2 NAD+ + H2O (R08042, EC 1.-.-.-). Catalysed by N-ethylmaleimide reductase: test1122_13710.
* 3-Fluoro-cis,cis-muconate <=> 4-Fluoromuconolactone (R08116, EC 5.5.1.1). Catalysed by muconate cycloisomerase: test1122_15730.
* 1D-chiro-Inositol <=> 1-Keto-D-chiro-inositol. 1D-chiro-Inositol + NAD+ <=> 1-Keto-D-chiro-inositol + NADH + H+ (R09951, EC 1.1.1.369). Catalysed by myo-inositol 2-dehydrogenase / D-chiro-inositol 1-dehydrogenase: test1122_07130, test1122_23085.
* 3,24-Dioxocholest-4-en-26-oyl-CoA <=> 3-Oxochol-4-en-24-oyl-CoA. 3,24-Dioxocholest-4-en-26-oyl-CoA + CoA <=> 3-Oxochol-4-en-24-oyl-CoA + Propanoyl-CoA (R13467, EC 2.3.1.16). Catalysed by acetyl-CoA acyltransferase: test1122_05005, test1122_18970, test1122_22195.
* (22S)-Hydroxy-3-oxochol-4-en-24-oyl-CoA <=> 3,22-Dioxochol-4-en-24-oyl-CoA. (22S)-Hydroxy-3-oxochol-4-en-24-oyl-CoA + NAD+ <=> 3,22-Dioxochol-4-en-24-oyl-CoA + NADH + H+ (R13470, EC 1.1.1.-). Catalysed by (22S)-hydroxy-3-oxochol-4-en-24-oyl-CoA dehydrogenase: test1122_04820.
* 3,22-Dioxochol-4-en-24-oyl-CoA <=> 3-Oxopregnene-20-carboxyl-CoA. 3,22-Dioxochol-4-en-24-oyl-CoA + CoA <=> 3-Oxopregnene-20-carboxyl-CoA + Acetyl-CoA (R13471, EC 2.3.1.16). Catalysed by acetyl-CoA acyltransferase: test1122_05005, test1122_18970, test1122_22195.
* 3-Oxo-4,17-pregnadiene-20-carboxyl-CoA <=> 17-Hydroxy-3-oxo-4-pregnene-20-carboxyl-CoA. 3-Oxo-4,17-pregnadiene-20-carboxyl-CoA + H2O <=> 17-Hydroxy-3-oxo-4-pregnene-20-carboxyl-CoA (R13473, EC 4.2.1.-). Catalysed by 3-oxo-4,17-pregnadiene-20-carboxyl-CoA hydratase alpha subunit: test1122_12540; 3-oxo-4,17-pregnadiene-20-carboxyl-CoA hydratase beta subunit: test1122_12530.
* 17-Hydroxy-3-oxo-4-pregnene-20-carboxyl-CoA <=> Androstenedione. 17-Hydroxy-3-oxo-4-pregnene-20-carboxyl-CoA <=> Androstenedione + Propanoyl-CoA (R13474, EC 4.1.3.-). Catalysed by 17-hydroxy-3-oxo-4-pregnene-20-carboxyl-CoA lyase: test1122_12525.
* (2E)-3-[(3aS,4S,5R,7aS)-5-Hydroxy-7a-methyl-1-oxooctahydro-1H-inden-4-yl]prop-2-enoyl-CoA <=> 3-[(3aS,4S,5R,7aS)-5-Hydroxy-7a-methyl-1-oxooctahydro-1H-inden-4-yl]-3-hydroxypropanoyl-CoA. (2E)-3-[(3aS,4S,5R,7aS)-5-Hydroxy-7a-methyl-1-oxooctahydro-1H-inden-4-yl]prop-2-enoyl-CoA + H2O <=> 3-[(3aS,4S,5R,7aS)-5-Hydroxy-7a-methyl-1-oxooctahydro-1H-inden-4-yl]-3-hydroxypropanoyl-CoA (R13477, EC 4.2.1.-). Catalysed by enoyl-CoA hydratase: test1122_01655.
* 3-[(3aS,4S,5R,7aS)-5-Hydroxy-7a-methyl-1-oxooctahydro-1H-inden-4-yl]-3-oxopropanoyl-CoA <=> (3aS,4S,5R,7aS)-5-Hydroxy-7a-methyl-1-oxooctahydro-1H-indene-4-carboxyl-CoA + Acetyl-CoA. 3-[(3aS,4S,5R,7aS)-5-Hydroxy-7a-methyl-1-oxooctahydro-1H-inden-4-yl]-3-oxopropanoyl-CoA + CoA <=> (3aS,4S,5R,7aS)-5-Hydroxy-7a-methyl-1-oxooctahydro-1H-indene-4-carboxyl-CoA + Acetyl-CoA (R13479, EC 2.3.1.16). Catalysed by acetyl-CoA acyltransferase: test1122_05005, test1122_18970, test1122_22195.
* (3aS,4S,5R,7aS)-5-Hydroxy-7a-methyl-1-oxooctahydro-1H-indene-4-carboxyl-CoA <=> (7aS)-7a-Methyl-1,5-dioxo-2,3,5,6,7,7a-hexahydro-1H-indene-4-carboxyl-CoA (R13480). Catalysed by hydroxylacyl dehydrogenase: test1122_18980; acyl-CoA dehydrogenase: test1122_18925.
* (3R)-2-(2-carboxyethyl)-3-methyl-6-oxocyclohex-1-ene-1-carboxyl-CoA <=> 9-Carboxy-6-methyl-3,7-dioxononanoyl-CoA. (3R)-2-(2-carboxyethyl)-3-methyl-6-oxocyclohex-1-ene-1-carboxyl-CoA + H2O <=> 9-Carboxy-6-methyl-3,7-dioxononanoyl-CoA (R13482, EC 4.1.-.-). Catalysed by COCHEA-CoA hydrolase alpha subunit: test1122_18935; COCHEA-CoA hydrolase beta subunit: test1122_18930.
* 9-Carboxy-6-methyl-3,7-dioxononanoyl-CoA <=> 7-Carboxy-4-methyl-5-oxoheptanoyl-CoA. 9-Carboxy-6-methyl-3,7-dioxononanoyl-CoA + CoA <=> 7-Carboxy-4-methyl-5-oxoheptanoyl-CoA + Acetyl-CoA (R13483, EC 2.3.1.16). Catalysed by acetyl-CoA acyltransferase: test1122_05005, test1122_18970, test1122_22195.

Other genes on the map
* test1122_22125: CoA transferase [K01796; EC 5.1.99.4]
* test1122_23850: CoA transferase [K01796; EC 5.1.99.4]
* test1122_04830: 3-alpha,7-alpha, 12-alpha-trihydroxy-5-beta-cholest-24-enoyl-CoA hydratase [K28218; EC 4.2.1.-]
* test1122_10030: acyl-CoA dehydrogenase family protein [K28222; EC 1.3.99.-]
* test1122_18950: SDR family NAD(P)-dependent oxidoreductase [K28225; EC 1.1.-.-]
* test1122_18940: enoyl-CoA hydratase family protein [K28227; EC 4.1.-.-]
* test1122_18985: acyl-CoA dehydrogenase family protein [K28230; EC 1.3.99.-]
* test1122_18990: acyl-CoA/acyl-ACP dehydrogenase [K28231; EC 1.3.99.-]

Modules complete in this genome
* Ectoine biosynthesis, aspartate => ectoine (M00033)
* Pentose phosphate pathway (Pentose phosphate cycle) (M00004)
* Pentose phosphate pathway, oxidative phase, glucose-6P => ribulose-5P (M00006)
* Pentose phosphate pathway, non-oxidative phase, fructose-6P => ribose-5P (M00007)
* Assimilatory sulfate reduction, sulfate => H2S (M00176)
* Phosphate acetyltransferase-acetate kinase pathway, acetyl-CoA => acetate (M00579)
* CAM (Crassulacean acid metabolism), dark (M00168)
